Glycine, serine and threonine metabolism in an organism or community that the file does not name
Subsystem of SRR9275157.asm1 (Gibbons-Lab/2021_microbiome_course_data), a genome-scale metabolic model of an organism or community that the file does not name. It holds 9 reactions and 10 genes.
The model file names no subsystems; reactions are grouped by the subsystem or pathway that their identifiers have in BiGG, VMH, KEGG or MetaCyc, so a group may be only a fragment of its pathway.

- Choline + NADP+ -> Betaine aldehyde + H+ + NADPH in the cytosol. CHOLD3, encoded by k141_16_2.
- Betaine aldehyde + H2O + NAD+ -> Glycine betaine + 2 H+ + NADH in the cytosol. Betaine-aldehyde dehydrogenase (EC 1.2.1.8), encoded by k141_110_6.
- L-2,4-Diaminobutanoate + 2-Oxoglutarate + H+ -> L-Aspartate 4-semialdehyde + L-Glutamate in the cytosol. DABAAT (EC 2.6.1.76), encoded by k141_63_48.
- Glycine + H+ + Lipoylprotein S2X -> S Aminomethyldihydrolipoylprotein CH6NS2X + CO2 in the cytosol. Glycine-cleavage complex (EC 1.4.4.2), encoded by k141_159_63 or (k141_157_11 and k141_159_63) or (k141_139_36 and k141_159_63 and k141_76_77).
- 2-Oxobutanoate + CoA + NAD+ -> CO2 + NADH + Propanoyl-CoA in the cytosol. 2-Oxobutanoate dehydrogenase, cytosolic, encoded by k141_76_77.
- L-Serine -> 2-aminoprop-2-enoate + H2O + H+ in the cytosol. SERDA, encoded by k141_129_91.
- 2-aminoprop-2-enoate + H2O + H+ -> Ammonium + Pyruvate in the cytosol. APDH, no gene assigned.
- L-Serine <-> D-Serine in the cytosol. Serine racemase (EC 5.1.1.10, 5.1.1.18), encoded by k141_119_21.
- L-Serine -> H+ + Ammonia + Pyruvate in the cytosol. L-serine ammonia-lyase (EC 4.3.1.15, 4.3.1.17, 4.3.1.19), encoded by k141_130_30.